671223.3 (emmamglass/ProbioticsAndWomensHealth): Starch and sucrose metabolism
Organism: Cutibacterium modestum
19 reactions and 31 genes.
The model file names no subsystems; reactions are grouped by the subsystem or pathway that their identifiers have in BiGG, VMH, KEGG or MetaCyc, so a group may be only a fragment of its pathway.
The model names genes by KEGG entries, such as pad:TIIST44_09080. These are probably homologs, not this organism's own genes.

1. ATP:alpha-maltose 1-phosphotransferase, EC 2.7.1.175
   Maltose + ATP ⇌ 4-O-alpha-D-glucopyranosyl-1-O-phosphonato-alpha-D-glucopyranose + ADP + H+  (cytosol)
   Genes: pad:TIIST44_09080

2. 1,4-alpha-D-Glucan:orthophosphate alpha-D-glucosyltransferase, EC 2.4.1.1
   Amylose + Glucose-1-phosphate ⇌ Starch + Phosphate  (cytosol)
   Genes: prl:BCB70_06205 or prl:BCB70_02185 or pak:HMPREF0675_4733 or mick:B1A86_00005805 or pac:PPA1683 or prl:BCB70_10015

3. Adenosine Diphosphate Glucose Pyrophosphorylase, EC 2.7.7.27
   ATP + Glucose-1-phosphate → ADPglucose + PPi  (cytosol)
   Genes: prl:BCB70_11860

4. maltose glucohydrolase, EC 3.2.1.20
   H2O + Maltose ⇌ 2 ALPHA-D-GLUCOSE  (cytosol)
   Genes: sna:Snas_3307 or prl:BCB70_06695 or prl:BCB70_06700 or pad:TIIST44_04505 or prl:BCB70_10385

5. R06088, EC 3.2.1.20, 3.2.1.26, 3.2.1.48
   H2O + Sucrose ⇌ FRUCTOSE + ALPHA-D-GLUCOSE  (cytosol)
   Genes: sna:Snas_3307 or prl:BCB70_06695 or prl:BCB70_06700 or pad:TIIST44_04505 or prl:BCB70_10385

6. Alpha,Alpha-Trehalose:Orthophosphate Beta-D-Glucosyltransferase, EC 2.4.1.64
   beta-D-Glucose 1-phosphate + ALPHA-D-GLUCOSE → Phosphate + TRHL  (cytosol)
   Genes: prl:BCB70_02150 or bcor:BCOR_0170

7. R06228, EC 3.1.3.12
   H2O + Trehalose 6-phosphate ⇌ TRHL + Phosphate  (cytosol)
   Genes: prl:BCB70_01345

8. rxn11965, EC 2.7.1.69
   TRHL + Protein N-pros-phosphohistidine ⇌ Trehalose 6-phosphate + Protein histidine  (cytosol)
   Genes: prl:BCB70_12065 or prl:BCB70_05025

9. Udpglucose:D-Glucose-6-Phosphate 1-Alpha-D-Glucosyltransferase, Nucleus, EC 2.4.1.15
   UDP-glucose + 6-O-phosphonato-alpha-D-glucopyranose ⇌ Trehalose 6-phosphate + UDP  (cytosol)
   Genes: prl:BCB70_01340

10. Alpha,Alpha-Trehalose-6-Phosphate Phosphoglucohydrolase, EC 3.2.1.122
   H2O + Trehalose 6-phosphate ⇌ ALPHA-D-GLUCOSE + 6-O-phosphonato-alpha-D-glucopyranose  (cytosol)
   Genes: elp:P12B_c3817

11. Maltose-6'-phosphate 6-phosphoglucohydrolase, EC 3.2.1.122
   H2O + maltose-6-phosphate ⇌ ALPHA-D-GLUCOSE + 6-O-phosphonato-alpha-D-glucopyranose  (cytosol)
   Genes: elp:P12B_c3817

12. Protein-N(pai)-phosphohistidine:sugar N(pai)-phosphotransferase, EC 2.7.1.69
   Maltose + Protein N-pros-phosphohistidine ⇌ maltose-6-phosphate + Protein histidine  (cytosol)
   Genes: prl:BCB70_12065 or prl:BCB70_05025

13. R06212, EC 2.7.1.69
   Sucrose + Protein N-pros-phosphohistidine ⇌ 6-Phosphosucrose + Protein histidine  (cytosol)
   Genes: scp:HMPREF0833_11118 or prl:BCB70_02315

14. Maltose alpha-D-glucosylmutase, EC 5.4.99.16
   Maltose ⇌ TRHL  (cytosol)
   Genes: prl:BCB70_02175

15. Hexokinase, EC 2.7.1.1, 2.7.1.4
   ATP + FRUCTOSE ⇌ ADP + H+ + 6-O-phosphonato-beta-D-fructofuranose  (cytosol)
   Genes: pra:PALO_10975

16. D-Glucoside glucohydrolase, EC 3.2.1.21
   D-Glucoside + H2O ⇌ D-Glucose + ROH  (cytosol)
   Genes: lxy:O159_27230 or pad:TIIST44_09675 or now:GBF35_11770 or pra:PALO_06090 or noa:BKM31_32915

17. Cellobiose Glucohydrolase, EC 3.2.1.21
   CELB + H2O ⇌ 2 beta-D-Glucose  (cytosol)
   Genes: lxy:O159_27230 or pad:TIIST44_09675 or now:GBF35_11770 or pra:PALO_06090 or noa:BKM31_32915

18. UDP glucuronic epimerase, EC 5.1.3.6
   UDPglucuronate ⇌ UDPgalacturonate  (cytosol)
   Genes: deo:CAY53_10930

19. beta-D-Glucose 1-phosphate 1,6-phosphomutase, EC 5.4.2.6
   beta-D-Glucose 1-phosphate ⇌ beta-D-Glucose 6-phosphate  (cytosol)
   Genes: psm:PSM_A0957

Genes: pad:TIIST44_09080, prl:BCB70_06205, prl:BCB70_02185, pak:HMPREF0675_4733, mick:B1A86_00005805, pac:PPA1683, prl:BCB70_10015, prl:BCB70_01340, prl:BCB70_11860, sna:Snas_3307, prl:BCB70_06695, prl:BCB70_06700, pad:TIIST44_04505, prl:BCB70_10385, prl:BCB70_01345, lxy:O159_27230, pad:TIIST44_09675, now:GBF35_11770, pra:PALO_06090, noa:BKM31_32915, pra:PALO_10975, deo:CAY53_10930, prl:BCB70_02150, bcor:BCOR_0170, prl:BCB70_12065, prl:BCB70_05025, elp:P12B_c3817, scp:HMPREF0833_11118, prl:BCB70_02315, prl:BCB70_02175, psm:PSM_A0957